One subsystem of 2015_09_11_model (marichards/methanococcus), a genome-scale metabolic model of an organism or community that the file does not name: 6 reactions and 4 genes.

- ATP + Toxopyrimidine ⇌ ADP + 4-Amino-5-phosphomethyl-2-methylpyrimidine in the cytosol. ATP:4-amino-5-hydroxymethyl-2-methylpyrimidine 5-phosphotransferase (EC 2.7.1.49), encoded by mmp1639.
- ATP + 4-Amino-5-phosphomethyl-2-methylpyrimidine ⇌ ADP + 4-Amino-2-methyl-5-diphosphomethylpyrimidine in the cytosol. ATP:4-amino-2-methyl-5-phosphomethylpyrimidine phosphotransferase (EC 2.7.4.7), encoded by mmp1639.
- H + 4-Amino-2-methyl-5-diphosphomethylpyrimidine + 4-Methyl-5-2-phosphoethyl-thiazole ⇌ PPi + Thiamine_phosphate in the cytosol. 2-Methyl-4-amino-5-hydroxymethylpyrimidine-diphosphate:4-methyl-5- (EC 2.5.1.3), encoded by mmp1139.
- ATP + Thiamine_phosphate ⇌ ADP + TPP in the cytosol. ATP:thiamin-phosphate phosphotransferase (EC 2.7.4.16), encoded by mmp1124.
- ATP + 4-Methyl-5-2-hydroxyethyl-thiazole ⇌ ADP + 4-Methyl-5-2-phosphoethyl-thiazole in the cytosol. ATP:4-methyl-5-(2-hydroxyethyl)-thiazole 2-phosphotransferase (EC 2.7.1.50), encoded by mmp1138.
- ATP + Thiamin → ADP + Thiamine_phosphate in the cytosol. ATP:thiamine phosphotransferase (EC 2.7.1.89), no gene assigned.

Genes: mmp1639, mmp1139, mmp1124, mmp1138

Subsystem: Thiamin Biosynthesis